Valine, leucine, and isoleucine metabolism in Bacteroides ovatus SD CMC 3f
Subsystem of AGORA 1.03 Bacteroides ovatus SD CMC 3f, a genome-scale metabolic model of Bacteroides ovatus SD CMC 3f. It holds 27 reactions and 13 genes.

1. dihydroxy-acid dehydratase (2,3-dihydroxy-3-methylbutanoate) (DHAD1), EC 4.2.1.9
   (R)-2,3-Dihydroxy-3-methylbutanoate -> 3-methyl-2-oxobutanoate + H2O  (cytosol)
   Genes: 702443.3.peg.5345

2. 3-methyl-2-oxobutanoate synthase (3MOBS)
   3-Carboxy-3-hydroxy-4-methylpentanoate + CoA + H+ <-> 3-methyl-2-oxobutanoate + Acetyl-CoA + H2O  (cytosol)
   Genes: 702443.3.peg.4629

3. Valine Transaminase (VALTA), EC 2.6.1.42, 2.6.1.6
   2-Oxoglutarate + L-valine <-> 3-methyl-2-oxobutanoate + L-glutamate(1-)  (cytosol)
   Genes: 702443.3.peg.1843

4. Isoleucine Transaminase (ILETA), EC 2.6.1.42
   2-Oxoglutarate + L-isoleucine <-> 3-methyl-2-oxopentanoate + L-glutamate(1-)  (cytosol)
   Genes: 702443.3.peg.1843

5. Leucine Transaminase (LEUTA), EC 2.6.1.42, 2.6.1.6, 2.6.1.67
   2-Oxoglutarate + L-leucine <-> 4-methyl-2-oxopentanoate + L-glutamate(1-)  (cytosol)
   Genes: 702443.3.peg.1843

6. citramalate synthase (CITRAMALS)
   Acetyl-CoA + H2O + pyruvate -> (R)-2-Methylmalate + CoA + H+  (cytosol)
   Genes: 702443.3.peg.4626

7. (R)-2-methylmalate dehydratase (2MMALD)
   (R)-2-Methylmalate <-> 2-Methylmaleate + H2O  (cytosol)

8. 3-isopropylmalate/(R)-2-methylmalate dehydratase (2MMALD2)
   2-Methylmaleate + H2O <-> D-erythro-3-Methylmalate  (cytosol)

9. (2R,3S)-3-methylmalate:NAD+ oxidoreductase (IPMD2)
   D-erythro-3-Methylmalate + NAD+ -> 2-Oxobutanoate + CO2 + NADH  (cytosol)

10. (S)-2-Aceto-2-hydroxybutanoate pyruvate-lyase (carboxylating) (ACHBPL)
   2-Oxobutanoate + Hydroxy ethyl Thiamin diphosphate <-> (S)-2-Aceto-2-hydroxybutanoate + Thiamine diphosphate  (cytosol)
   Genes: 702443.3.peg.5346 and 702443.3.peg.5347

11. (S)-2-Aceto-2-hydroxybutanoate isomerase (2AHBUTI)
   (S)-2-Aceto-2-hydroxybutanoate <-> (R)-3-Hydroxy-3-methyl-2-oxopentanoate  (cytosol)
   Genes: 702443.3.peg.5349

12. (R)-2,3-Dihydroxy-3-methylpentanoate:NADP+ oxidoreductase (23DHMPO)
   (R)-2,3-Dihydroxy-3-methylpentanoate + NADP+ <-> (R)-3-Hydroxy-3-methyl-2-oxopentanoate + H+ + NADPH  (cytosol)
   Genes: 702443.3.peg.5349

13. ketol-acid reductoisomerase (2-Acetolactate) (KARA2), EC 1.1.1.86
   (S)-2-Aceto-2-hydroxybutanoate + H+ + NADPH <-> (R)-2,3-Dihydroxy-3-methylpentanoate + NADP+  (cytosol)
   Genes: 702443.3.peg.5349

14. Dihydroxy-acid dehydratase (2,3-dihydroxy-3-methylpentanoate) (DHAD2), EC 4.2.1.9
   (R)-2,3-Dihydroxy-3-methylpentanoate -> 3-methyl-2-oxopentanoate + H2O  (cytosol)
   Genes: 702443.3.peg.5345

15. pyruvatethiamin diphosphate acetaldehydetransferase (ACLS_a)
   H+ + pyruvate + Thiamine diphosphate -> CO2 + Hydroxy ethyl Thiamin diphosphate  (cytosol)
   Genes: 702443.3.peg.5346 and 702443.3.peg.5347

16. 2-Acetolactate pyruvate-lyase (carboxylating) (ACLS_b), EC 2.2.1.6
   (S)-2-Acetolactate + Thiamine diphosphate <-> Hydroxy ethyl Thiamin diphosphate + pyruvate  (cytosol)
   Genes: 702443.3.peg.5346 and 702443.3.peg.5347

17. Lipoamide synthase (LPAMS)
   S-Acetyldihydrolipoamide + Thiamine diphosphate -> Hydroxy ethyl Thiamin diphosphate + lipoamide  (cytosol)

18. 3-isopropylmalate dehydrogenase (EC 1.1.1.85) (IPMDr)
   3-Carboxy-2-hydroxy-4-methylpentanoate + NAD+ <-> 3-Carboxy-4-methyl-2-oxopentanoate + H+ + NADH  (cytosol)
   Genes: 702443.3.peg.4625

19. 2-Oxo-4-methyl-3-carboxypentanoate decarboxylation (OMCDC), EC 1.1.1.85
   3-Carboxy-4-methyl-2-oxopentanoate + H+ -> 4-methyl-2-oxopentanoate + CO2  (cytosol)

20. 3-isopropylmalate dehydratase (IPPMIa), EC 4.2.1.33
   3-Carboxy-2-hydroxy-4-methylpentanoate <-> 2-Isopropylmaleate + H2O  (cytosol)
   Genes: 702443.3.peg.4627 and 702443.3.peg.4628

21. 2-isopropylmalate hydratase (IPPMIb), EC 4.2.1.33
   2-Isopropylmaleate + H2O <-> 3-Carboxy-3-hydroxy-4-methylpentanoate  (cytosol)
   Genes: 702443.3.peg.4627 and 702443.3.peg.4628

22. ketol-acid reductoisomerase (2,3-dihydroxy-3-methylbutanoate) (KARA1), EC 1.1.1.383, 1.1.1.86
   (R)-2,3-Dihydroxy-3-methylbutanoate + NADP+ <-> (S)-2-Acetolactate + H+ + NADPH  (cytosol)
   Genes: 702443.3.peg.5349

23. (S)-2-Acetolactate isomerase (ALACI)
   (S)-2-Acetolactate <-> 2-Oxo-3-hydroxyisovalerate  (cytosol)
   Genes: 702443.3.peg.5349

24. ketol-acid reductoisomerase (2,3-dihydroxy-3-methylbutanoate) (KARA3)
   (R)-2,3-Dihydroxy-3-methylbutanoate + NADP+ <-> 2-Oxo-3-hydroxyisovalerate + H+ + NADPH  (cytosol)
   Genes: 702443.3.peg.5349

25. Leucine oxidation by gut bacteria (LEUO)
   2 H2O + 3 L-leucine -> CO2 + 2 Isocaproate + Isovalerate, 3-Methylbutanoate + 3 Ammonium  (cytosol)

26. Methylmalonyl Coenzyme A Decarboxylase (MMCD), EC 4.1.1.41, 4.1.1.9
   H+ + (S)-methylmalonyl-CoA(5-) -> CO2 + Propanoyl-CoA  (cytosol)
   Genes: (702443.3.peg.4134 and 702443.3.peg.4137) or 702443.3.peg.694

27. Valine oxidation by gut bacteria (VALO)
   4 H2O + 5 L-valine -> CO2 + H+ + 6 Isobutyrate, 2-Methylpropanoate + 5 Ammonium  (cytosol)